One subsystem of AGORA2 Escherichia coli H730, a genome-scale metabolic model of Escherichia coli H730, version 2.01: 19 reactions and 13 genes.

reaction | equation | compartment | EC | gene rule | PMID
8-amino-7-oxononanoate synthase | L-alanine + H+ + Pimeloyl-CoA <=> 8-Amino-7-oxononanoate + CO2 + CoA | cytosol | 2.3.1.47 | - | -
adenosylmethionine-8-amino-7-oxononanoate transaminase | 8-Amino-7-oxononanoate + S-Adenosyl-L-methionine <=> S-Adenosyl-4-methylthio-2-oxobutanoate + 7,8-Diaminononanoate | cytosol | 2.6.1.62 | 656413.3.1179.peg | -
dethiobiotin synthase | ATP + CO2 + 7,8-Diaminononanoate => ADP + Dethiobiotin + 3 H+ + phosphate | cytosol | 6.3.3.3 | 656413.3.1183.peg or 656413.3.4529.peg | -
Biotin synthase | S-Adenosyl-L-methionine + Dethiobiotin + Sulfur => Biotin + 5-Deoxyadenosine + H+ + L-methionine | cytosol | 2.8.1.6 | 656413.3.1180.peg | -
Biotin-amide amidohydrolase | Biotin amide + H2O <=> Biotin + Ammonium | cytosol | - | ESSG_RS09425 or WP_001298964.1 | -
Biotin sulfoxide reductase | d-biotin d-sulfoxide + H+ + NADH => Biotin + H2O + NAD+ | cytosol | 1.-.-.- | WP_000013950.1 or ESSG_RS11645 | -
Biotin sulfoxide reductase | d-biotin d-sulfoxide + H+ + NADPH => Biotin + H2O + NADP+ | cytosol | 1.-.-.- | WP_000013950.1 or ESSG_RS11645 | -
biotin-carboxyl-carrier-protein:carbon-dioxide ligase (ADP-forming) | Holocarboxylase (biotin covalent bound to Lys residue of apoC) + ATP + Bicarbonate => ADP + Carboxybiotin-carboxyl-carrier protein + H+ + phosphate | cytosol | - | (unknown gene and ESSG_RS13120 and ESSG_RS13115 and ESSG_RS09355) or WP_000815571.1 | -
Biotinidase (Biotin) | Biocytin + H2O => Biotin + L-lysine | cytosol | 3.5.1.12 | ESSG_RS09425 or WP_001298964.1 | -
Malonyl-CoA methyltransferase BioC | S-Adenosyl-L-methionine + Malonyl-CoA => S-Adenosyl-L-homocysteine + Malonyl-CoA methyl ester | cytosol | 2.1.1.197 | - | -
Malonyl-CoA condensation catalyzed by FabH | H+ + Malonyl-[acyl-carrier protein] + Malonyl-CoA methyl ester => 3-ketoglutaryl-ACP methyl ester + CO2 + CoA | cytosol | - | - | -
3-ketoacyl-ACP-reductase (FabG) | 3-ketoglutaryl-ACP methyl ester + H+ + NADPH => 3-hydroxyglutaryl-ACP methyl ester + NADP+ | cytosol | - | - | -
3-hydroxyacyl-ACP-dehydratase (FabZ) | 3-hydroxyglutaryl-ACP methyl ester => Enoylglutaryl-ACP methyl ester + H2O | cytosol | - | - | -
Enoyl-ACP-reductase (FabI) | Enoylglutaryl-ACP methyl ester + H+ + NADPH => Glutaryl-ACP methyl ester + NADP+ | cytosol | - | - | -
Glutaryl-ACP condensation catalyzed by FabB or FabF | Glutaryl-ACP methyl ester + H+ + Malonyl-[acyl-carrier protein] => 3-ketopimeloyl-ACP methyl ester + acyl carrier protein + CO2 | cytosol | - | - | -
3-ketoacyl-ACP-reductase (FabG) | 3-ketopimeloyl-ACP methyl ester + H+ + NADPH => 3-hydroxypimeloyl-ACP methyl ester + NADP+ | cytosol | - | - | -
3-hydroxyacyl-ACP-dehydratase (FabZ) | 3-hydroxypimeloyl-ACP methyl ester => Enoylpimeloyl-ACP methyl ester + H2O | cytosol | - | - | -
Enoyl-ACP-reductase (FabI) | Enoylpimeloyl-ACP methyl ester + H+ + NADPH => NADP+ + Pimeloyl-ACP methyl ester | cytosol | - | - | -
Cleavage of ester from pimeloyl-ACP methyl ester (BioH) | H2O + Pimeloyl-ACP methyl ester => H+ + methanol + Pimeloyl-ACP | cytosol | 3.1.1.85 | 656413.3.2441_4.peg | -

Genes: 656413.3.1179.peg, ESSG_RS09425, WP_001298964.1, WP_000013950.1, ESSG_RS11645, ESSG_RS13120, ESSG_RS13115, ESSG_RS09355, WP_000815571.1, 656413.3.1180.peg, 656413.3.1183.peg, 656413.3.4529.peg, 656413.3.2441_4.peg

Subsystem: Biotin metabolism